Threonine and Lysine Metabolism in an organism or community that the file does not name
Subsystem of NT5046 (franciscozorrilla/melanie_screen_GEMs), a genome-scale metabolic model of an organism or community that the file does not name. It holds 12 reactions and 16 genes.
The model file names no subsystems; reactions are grouped by the subsystem or pathway that their identifiers have in BiGG, VMH, KEGG or MetaCyc, so a group may be only a fragment of its pathway.

1. Aspartate kinase (ASPK), EC 2.7.2.4
   L-Aspartate + ATP ⇌ 4-Phospho-L-aspartate + ADP  (cytosol)
   Genes: NZ_CP027002_1_3404 or NZ_CP027002_1_638

2. L-allo-threonine dehydrogenase (ATHRDHr), EC 1.1.1.381
   L-Allo-threonine + Nicotinamide adenine dinucleotide phosphate ⇌ L-2-Amino-3-oxobutanoate + H+ + Nicotinamide adenine dinucleotide phosphate - reduced  (cytosol)

3. Homoserine dehydrogenase (NADPH) (HSDy), EC 1.1.1.3
   L-Homoserine + Nicotinamide adenine dinucleotide phosphate ⇌ L-Aspartate 4-semialdehyde + H+ + Nicotinamide adenine dinucleotide phosphate - reduced  (cytosol)
   Genes: NZ_CP027002_1_1169 or NZ_CP027002_1_3402

4. Dihydrodipicolinate synthase (DHDPS)
   L-Aspartate 4-semialdehyde + Pyruvate → 2,3-Dihydrodipicolinate + H+ + 2 H2O  (cytosol)
   Genes: NZ_CP027002_1_1366 or NZ_CP027002_1_3394

5. Dihydrodipicolinate reductase (NADPH) (DHDPRy), EC 1.3.1.26
   2,3-Dihydrodipicolinate + H+ + Nicotinamide adenine dinucleotide phosphate - reduced → Nicotinamide adenine dinucleotide phosphate + 2,3,4,5-Tetrahydrodipicolinate  (cytosol)
   Genes: NZ_CP027002_1_1813 or NZ_CP027002_1_3395

6. Tetrahydrodipicolinate succinylase (THDPS), EC 2.3.1.117
   H2O + Succinyl-CoA + 2,3,4,5-Tetrahydrodipicolinate → Coenzyme A + N-Succinyl-2-L-amino-6-oxoheptanedioate  (cytosol)

7. Succinyldiaminopimelate transaminase (SDPTA), EC 2.6.1.17
   2-Oxoglutarate + N-Succinyl-LL-2,6-diaminoheptanedioate ⇌ L-Glutamate + N-Succinyl-2-L-amino-6-oxoheptanedioate  (cytosol)
   Genes: NZ_CP027002_1_241

8. Succinyl-diaminopimelate desuccinylase (SDPDS), EC 3.5.1.18
   H2O + N-Succinyl-LL-2,6-diaminoheptanedioate → LL-2,6-Diaminoheptanedioate + Succinate  (cytosol)
   Genes: NZ_CP027002_1_3169

9. Diaminopimelate epimerase (DAPE), EC 5.1.1.7
   LL-2,6-Diaminoheptanedioate ⇌ Meso-2,6-Diaminoheptanedioate  (cytosol)
   Genes: NZ_CP027002_1_2697 or NZ_CP027002_1_3013

10. Diaminopimelate decarboxylase (DAPDC), EC 4.1.1.20
   Meso-2,6-Diaminoheptanedioate + H+ → CO2 + L-Lysine  (cytosol)
   Genes: NZ_CP027002_1_315

11. Lysine decarboxylase (LYSDC), EC 4.1.1.18
   H+ + L-Lysine → 1,5-Diaminopentane + CO2  (cytosol)
   Genes: NZ_CP027002_1_2310 or NZ_CP027002_1_2451

12. Threonine synthase (THRS), EC 4.2.3.1
   H2O + O-Phospho-L-homoserine → Phosphate + L-Threonine  (cytosol)
   Genes: NZ_CP027002_1_1134